One subsystem of C3M10 (sirno/niche_expansion_data), a genome-scale metabolic model of an organism or community that the file does not name: 7 reactions and 5 genes.
The model file names no subsystems; reactions are grouped by the subsystem or pathway that their identifiers have in BiGG, VMH, KEGG or MetaCyc, so a group may be only a fragment of its pathway.

- 3 H+ + NADH + Ferredoxin (reduced form 4:2) => 2 H2 + NAD+ + Ferredoxin (oxidized form 4:2) in the cytosol. Ferredoxin NADH linked hydrogenase, encoded by SEED_fig_6666666_304727_peg_3382.
- 3 H+ [cytosol] + NADH [cytosol] + Ubiquinone [cytosol] => NAD+ [cytosol] + 2 H+ [extracellular space] + Ubiquinol [cytosol]. NADH dehydrogenase, encoded by SEED_fig_6666666_304727_peg_3382.
- FADH2 + Ubiquinone => FAD + Ubiquinol in the cytosol. Succinate dehydrogenase cytochrome b, encoded by SEED_fig_6666666_304727_peg_2839.
- 4 H+ [cytosol] + 0.5 O2 [cytosol] + 2 Ferrocytochrome C [cytosol] => H2O [cytosol] + 2 H+ [periplasm] + 2 Ferricytochrome c [cytosol]. Cytochrome-c oxidase (2 protons translocated) periplasm (EC 1.9.3.1), no gene assigned.
- H+ [cytosol] + Menaquinol 8 [cytosol] + 2 Ferricytochrome c [cytosol] => Menaquinone 8 [cytosol] + 3 H+ [periplasm] + 2 Ferrocytochrome C [cytosol]. Menaquinone cytochrome oxidoreductase (periplasmic) 3 proton translocated / 2e-, encoded by SEED_fig_6666666_304727_peg_1326.
- 3 H+ [cytosol] + Menaquinone 8 [cytosol] + Formate [periplasm] => Menaquinol 8 [cytosol] + CO2 [periplasm] + 2 H+ [periplasm]. Formate Dehydrogenase (menaquinone-8) (periplasm) 2 protons (EC 1.2.2.1), encoded by SEED_fig_6666666_304727_peg_2876.
- H+ [cytosol] + Ferricytochrome c [cytosol] + Periplasmic cytochromes c type - reduced [periplasm] => H+ [periplasm] + Ferrocytochrome C [cytosol] + Periplasmic cytochromes c type oxidized [periplasm]. Periplasmic Cytochromes Intracellular cytochrome electron transfer (proton coupled, 1 H+ in), encoded by SEED_fig_6666666_304727_peg_3924.

Genes: SEED_fig_6666666_304727_peg_1326, SEED_fig_6666666_304727_peg_2876, SEED_fig_6666666_304727_peg_3382, SEED_fig_6666666_304727_peg_3924, SEED_fig_6666666_304727_peg_2839

Subsystem: Energy Metabolism